Sterol Biosynthesis in an organism or community that the file does not name
Subsystem of SRR9220700.asm1 (Gibbons-Lab/2021_microbiome_course_data), a genome-scale metabolic model of an organism or community that the file does not name. It holds 7 reactions and 4 genes.
The model file names no subsystems; reactions are grouped by the subsystem or pathway that their identifiers have in BiGG, VMH, KEGG or MetaCyc, so a group may be only a fragment of its pathway.

- CoA + R Mevalonate + 2 NADP+ ⇌ 2 H+ + Hydroxymethylglutaryl CoA + 2 NADPH in the cytosol. Hydroxymethylglutaryl CoA reductase (EC 1.1.1.34), encoded by k141_43_110.
- ATP + R Mevalonate → R 5 Phosphomevalonate + ADP + H+ in the cytosol. Mevalonate kinase  atp (EC 2.7.1.36), encoded by k141_80_27.
- R 5 Phosphomevalonate + ATP → R 5 Diphosphomevalonate + ADP in the cytosol. Phosphomevalonate kinase (EC 2.7.4.2), encoded by k141_80_29.
- R 5 Diphosphomevalonate + ATP → ADP + CO2 + Isopentenyl diphosphate + Phosphate in the cytosol. Diphosphomevalonate decarboxylase (EC 4.1.1.33), encoded by k141_80_28.
- CTP + R Mevalonate → R 5 Phosphomevalonate + CDP + H+ in the cytosol. Mevalonate kinase  ctp (EC 2.7.1.36), encoded by k141_80_27.
- GTP + R Mevalonate → R 5 Phosphomevalonate + GDP + H+ in the cytosol. Mevalonate kinase  gtp (EC 2.7.1.36), encoded by k141_80_27.
- R Mevalonate + UTP → R 5 Phosphomevalonate + H+ + UDP in the cytosol. Mevalonate kinase  utp (EC 2.7.1.36), encoded by k141_80_27.